One subsystem of AGORA2 Salmonella enterica subsp enterica serovar Agona str 35 H 08, a genome-scale metabolic model of Salmonella enterica subsp enterica serovar Agona str 35 H 08, version 2.01: 24 reactions and 18 genes.

reaction | equation | compartment | EC | gene rule | PMID
oxidoreductase | 2-Octaprenyl-3-methyl-6-methoxy-1,4-benzoquinone + Nicotinamide adenine dinucleotide phosphate - reduced + O2 -> Water + Nicotinamide adenine dinucleotide phosphate + 2-Octaprenyl-3-methyl-5-hydroxy-6-methoxy-1,4-benzoquinone | cytosol | 1.14.13.- | 1265669.3.1412_16.peg | -
3-demethylubiquinone-9 3-o-methyltransferase | S-Adenosyl-L-methionine + 2-Octaprenyl-3-methyl-5-hydroxy-6-methoxy-1,4-benzoquinone <-> S-Adenosyl-L-homocysteine + Ubiquinone-8 | cytosol | 2.1.1.64 | 1265669.3.2143_11.peg or 1265669.3.2143_11.peg or 1265669.3.4071_11.peg or 1265669.3.4071_11.peg | -
S-adenosylmethione:2-demthylmenaquinone methyltransferase (menaquinone 8) | 2-Demethylmenaquinone 8 + S-Adenosyl-L-methionine <-> S-Adenosyl-L-homocysteine + proton + Menaquinone 8 | cytosol | - | 1265669.3.4320.peg | -
S-adenosylmethione:2-demthylmenaquinole methyltransferase (menaquinone 8) | 2-Demethylmenaquinol 8 + S-Adenosyl-L-methionine -> S-Adenosyl-L-homocysteine + proton + Menaquinol 8 | cytosol | 2.1.1.163 | - | -
Chorismate pyruvate lyase | chorismate -> 4-hydroxybenzoate + Pyruvate | cytosol | 4.1.3.40 | 1265669.3.2761_1.peg | -
Hydroxybenzoate octaprenyltransferase | 4-hydroxybenzoate + all-trans-Octaprenyl diphosphate -> 3-Octaprenyl-4-hydroxybenzoate + Diphosphate | cytosol | 2.5.1.39 | 1265669.3.2760_4.peg | -
Octaprenyl-hydroxybenzoate decarboxylase | 3-Octaprenyl-4-hydroxybenzoate + proton -> 2-Octaprenylphenol + Carbon dioxide | cytosol | 4.1.1.- | 1265669.3.4328_6.peg | -
R04987 | 2-Octaprenylphenol + proton + Nicotinamide adenine dinucleotide phosphate - reduced + O2 -> 2-Octaprenyl-6-hydroxyphenol + Water + Nicotinamide adenine dinucleotide phosphate | cytosol | 1.14.13.- | 1265669.3.385.peg | -
2-octaprenyl-6-hydroxyphenol methylase | 2-Octaprenyl-6-hydroxyphenol + S-Adenosyl-L-methionine -> 2-Octaprenyl-6-methoxyphenol + S-Adenosyl-L-homocysteine + proton | cytosol | 2.1.1.222, 2.1.1.64 | 1265669.3.2143_11.peg or 1265669.3.2143_11.peg or 1265669.3.4071_11.peg or 1265669.3.4071_11.peg | -
2-octaprenyl-6-methoxyphenol hydroxylase | 2-Octaprenyl-6-methoxyphenol + O2 -> 2-Octaprenyl-6-methoxy-1,4-benzoquinone + Water | cytosol | 1.14.13.- | 1265669.3.388.peg | -
2-octaprenyl-6-methoxyphenol hydroxylase (anaerobic) | 2-Octaprenyl-6-methoxyphenol + 2 ATP + 3 Water + Nicotinamide adenine dinucleotide -> 2-Octaprenyl-6-methoxy-1,4-benzoquinol + 2 ADP + 3 proton + Nicotinamide adenine dinucleotide - reduced + 2 hydrogenphosphate | cytosol | 1.14.13.- | - | -
2-Octaprenyl-6-methoxy-benzoquinol methylase | 2-Octaprenyl-6-methoxy-1,4-benzoquinol + S-Adenosyl-L-methionine -> 2-Octaprenyl-3-methyl-6-methoxy- 1,4-benzoquinol + S-Adenosyl-L-homocysteine + proton | cytosol | 2.1.1.201 | - | -
2-Octaprenyl-3-methyl-6-methoxy-1,4-benzoquinol hydroxylase (anaerobic) | 2-Octaprenyl-3-methyl-6-methoxy- 1,4-benzoquinol + 2 ATP + 3 Water + Nicotinamide adenine dinucleotide -> 2-Octaprenyl-3-methyl-5-hydroxy-6-methoxy-1,4-benzoquinol + 2 ADP + 3 proton + Nicotinamide adenine dinucleotide - reduced + 2 hydrogenphosphate | cytosol | 1.14.13.- | - | -
3-Dimethylubiquinonol 3-methyltransferase | 2-Octaprenyl-3-methyl-5-hydroxy-6-methoxy-1,4-benzoquinol + S-Adenosyl-L-methionine -> S-Adenosyl-L-homocysteine + proton + Ubiquinol-8 | cytosol | 2.1.1.64 | - | -
2-Octaprenylphenol hydroxylase (anaerobic) | 2-Octaprenylphenol + 2 ATP + 3 Water + Nicotinamide adenine dinucleotide -> 2-Octaprenyl-6-hydroxyphenol + 2 ADP + 3 proton + Nicotinamide adenine dinucleotide - reduced + 2 hydrogenphosphate | cytosol | - | - | -
isochorismate synthase | chorismate <-> Isochorismate | cytosol | 5.4.99.6 | 1265669.3.2108.peg | -
2-succinyl-5-enolpyruvyl-6-hydroxy-3-cyclohexene-1-carboxylic-acid synthase | 2-Oxoglutarate + proton + Isochorismate -> 2-Succinyl-5-enolpyruvyl-6-hydroxy-3-cyclohexene-1-carboxylate + Carbon dioxide | cytosol | 2.2.1.9 | 1265669.3.2109.peg | -
2-succinyl-6-hydroxy-2,4-cyclohexadiene-1-carboxylate synthase | 2-Succinyl-5-enolpyruvyl-6-hydroxy-3-cyclohexene-1-carboxylate -> 2-Succinyl-6-hydroxy-2,4-cyclohexadiene-1-carboxylate + Pyruvate | cytosol | 4.2.99.20 | 1265669.3.2110.peg | -
O-succinylbenzoate-CoA synthase | 2-Succinyl-6-hydroxy-2,4-cyclohexadiene-1-carboxylate -> Water + o-Succinylbenzoate | cytosol | 4.2.1.- | 1265669.3.2112.peg | -
o-succinylbenzoate-CoA ligase | ATP + Coenzyme A + o-Succinylbenzoate -> AMP + Diphosphate + O-Succinylbenzoyl-CoA | cytosol | 6.2.1.26 | 1265669.3.2113.peg | -
1,4-dihydroxy-2-naphthoyl-CoA synthase | proton + O-Succinylbenzoyl-CoA -> 1,4-Dihydroxy-2-naphthoyl-CoA + Water | cytosol | - | SA35_RS16380 | -
1,4-dihydroxy-2-naphthoyl-CoA hydrolase | 1,4-Dihydroxy-2-naphthoyl-CoA + Water -> Coenzyme A + 1,4-Dihydroxy-2-naphthoate + proton | cytosol | - | 1265669.3.972.peg | -
1,4-dihydroxy-2-naphthoate octaprenyltransferase | 1,4-Dihydroxy-2-naphthoate + all-trans-Octaprenyl diphosphate -> 2-Demethylmenaquinone 8 + Carbon dioxide + proton + Diphosphate | cytosol | - | 1265669.3.3534.peg | -
naphthoate synthase | O-Succinylbenzoyl-CoA -> Coenzyme A + 1,4-Dihydroxy-2-naphthoate | cytosol | 4.1.3.36 | 1265669.3.2111.peg | -

Subsystem: Ubiquinone and other terpenoid-quinone biosynthesis